Pathway: Metabolic pathways - Citrobacter amalonaticus Y19 (part 4 of 10)
KEGG pathway cama01100
Organism: Citrobacter amalonaticus Y19 (Prokaryotes > Bacteria > Enterobacteria > Citrobacter)
Genes are placed on KEGG's reference pathway by orthology. The organism may not use every step.

## UDP-MurNAc biosynthesis, Fru-6P => UDP-MurNAc (module M00995, complete in this genome)
6) UDP-N-acetyl-3-(1-carboxyvinyl)-D-glucosamine <=> UDP-N-acetylmuramate. UDP-N-acetylmuramate + NAD+ <=> UDP-N-acetyl-3-(1-carboxyvinyl)-D-glucosamine + NADH + H+ (R03191, EC 1.3.1.98). Catalysed by UDP-N-acetylmuramate dehydrogenase: murB (F384_21865). Alternatively: UDP-N-acetylmuramate + NADP+ <=> UDP-N-acetyl-3-(1-carboxyvinyl)-D-glucosamine + NADPH + H+ (R03192, EC 1.3.1.98). Catalysed by UDP-N-acetylmuramate dehydrogenase: murB.

## Tryptophan biosynthesis, chorismate => tryptophan (module M00023, complete in this genome)
1) Chorismate <=> Anthranilate. Chorismate + Ammonia <=> Anthranilate + Pyruvate + H2O (R00985, EC 4.1.3.27). Catalysed by anthranilate synthase component I: F384_08070; anthranilate synthase/phosphoribosyltransferase: F384_08075. Alternatively: Chorismate + L-Glutamine <=> Anthranilate + Pyruvate + L-Glutamate (R00986, EC 4.1.3.27). Catalysed by anthranilate synthase component I: F384_08070; anthranilate synthase/phosphoribosyltransferase: F384_08075.
2) Anthranilate <=> N-(5-Phospho-D-ribosyl)anthranilate. N-(5-Phospho-D-ribosyl)anthranilate + Diphosphate <=> Anthranilate + 5-Phospho-alpha-D-ribose 1-diphosphate (R01073, EC 2.4.2.18). Catalysed by anthranilate synthase/phosphoribosyltransferase: F384_08075.
3) N-(5-Phospho-D-ribosyl)anthranilate <=> 1-(2-Carboxyphenylamino)-1-deoxy-D-ribulose 5-phosphate (R03509, EC 5.3.1.24). Catalysed by indole-3-glycerol phosphate synthase / phosphoribosylanthranilate isomerase: F384_08080.
4) 1-(2-Carboxyphenylamino)-1-deoxy-D-ribulose 5-phosphate <=> Indoleglycerol phosphate. 1-(2-Carboxyphenylamino)-1-deoxy-D-ribulose 5-phosphate <=> Indoleglycerol phosphate + CO2 + H2O (R03508, EC 4.1.1.48). Catalysed by indole-3-glycerol phosphate synthase / phosphoribosylanthranilate isomerase: F384_08080.
5) Indoleglycerol phosphate <=> L-Tryptophan. L-Serine + Indoleglycerol phosphate <=> L-Tryptophan + D-Glyceraldehyde 3-phosphate + H2O (R02722, EC 4.2.1.20). Catalysed by tryptophan synthase alpha chain: F384_08090; tryptophan synthase beta chain: F384_08085.

## De novo pyrimidine biosynthesis, glutamine (+ PRPP) => UMP (module M00051, complete in this genome)
1) L-Glutamine <=> Carbamoyl phosphate. 2 ATP + L-Glutamine + HCO3- + H2O <=> 2 ADP + Orthophosphate + L-Glutamate + Carbamoyl phosphate (R00575, EC 6.3.5.5). Catalysed by carbamoyl-phosphate synthase large subunit: carB (F384_00175); carbamoyl-phosphate synthase small subunit: F384_00170.
2) Carbamoyl phosphate <=> N-Carbamoyl-L-aspartate. Carbamoyl phosphate + L-Aspartate <=> Orthophosphate + N-Carbamoyl-L-aspartate (R01397, EC 2.1.3.2). Catalysed by aspartate carbamoyltransferase catalytic subunit: F384_24495; aspartate carbamoyltransferase regulatory subunit: F384_24490.
3) N-Carbamoyl-L-aspartate <=> (S)-Dihydroorotate. (S)-Dihydroorotate + H2O <=> N-Carbamoyl-L-aspartate (R01993, EC 3.5.2.3). Catalysed by dihydroorotase: F384_05260, F384_24410.
4) (S)-Dihydroorotate <=> Orotate. (S)-Dihydroorotate + Quinone <=> Orotate + Hydroquinone (R01868, EC 1.3.5.2). Catalysed by dihydroorotate dehydrogenase: F384_04510.
5) Orotate + 5-Phospho-alpha-D-ribose 1-diphosphate <=> Orotidine 5'-phosphate. Orotidine 5'-phosphate + Diphosphate <=> Orotate + 5-Phospho-alpha-D-ribose 1-diphosphate (R01870, EC 2.4.2.10). Catalysed by orotate phosphoribosyltransferase: pyrE (F384_19670).
6) Orotidine 5'-phosphate <=> UMP. Orotidine 5'-phosphate <=> UMP + CO2 (R00965, EC 4.1.1.23). Catalysed by orotidine-5'-phosphate decarboxylase: F384_07990.

## Glyoxylate cycle (module M00012, complete in this genome)
1) Acetyl-CoA + Oxaloacetate <=> Citrate. Reaction R00351 (gltA, F384_01430), as in step 1 of module M00009.
2) Citrate <=> cis-Aconitate. Reaction R01325 (F384_08015, F384_00600), as in step 2 of module M00009.
3) cis-Aconitate <=> Isocitrate. Reaction R01900 (F384_08015, F384_00600), as in step 2 of module M00009.
4) Isocitrate <=> Glyoxylate. Isocitrate <=> Succinate + Glyoxylate (R00479, EC 4.1.3.1). Catalysed by isocitrate/methylisocitrate lyase: F384_22080.
5) Acetyl-CoA + Glyoxylate <=> (S)-Malate. (S)-Malate + CoA <=> Acetyl-CoA + H2O + Glyoxylate (R00472, EC 2.3.3.9). Catalysed by malate synthase: F384_22075.
6) (S)-Malate <=> Oxaloacetate. Reaction R00342 (F384_17770), as in step 10 of module M00009.

## Und-P-alpha-L-Ara4N biosynthesis, UDP-Glc => UDP-L-Ara4FN => Und-P-alpha-L-Ara4N (module M00761, complete in this genome)
1) UDP-glucose <=> UDP-glucuronate. UDP-glucose + H2O + 2 NAD+ <=> UDP-glucuronate + 2 NADH + 2 H+ (R00286, EC 1.1.1.22). Catalysed by UDPglucose 6-dehydrogenase: F384_10925.
2) UDP-glucuronate <=> UDP-L-Ara4O. UDP-glucuronate + NAD+ <=> UDP-L-Ara4O + CO2 + NADH + H+ (R07658, EC 1.1.1.305). Catalysed by UDP-4-amino-4-deoxy-L-arabinose formyltransferase / UDP-glucuronic acid dehydrogenase (UDP-4-keto-hexauronic acid decarboxylating): F384_12075.
3) UDP-L-Ara4O <=> UDP-L-Ara4N. UDP-L-Ara4O + L-Glutamate <=> UDP-L-Ara4N + 2-Oxoglutarate (R07659, EC 2.6.1.87). Catalysed by UDP-4-amino-4-deoxy-L-arabinose-oxoglutarate aminotransferase: F384_12065.
4) UDP-L-Ara4N <=> UDP-L-Ara4FN. 10-Formyltetrahydrofolate + UDP-L-Ara4N <=> Tetrahydrofolate + UDP-L-Ara4FN (R07660, EC 2.1.2.13). Catalysed by UDP-4-amino-4-deoxy-L-arabinose formyltransferase / UDP-glucuronic acid dehydrogenase (UDP-4-keto-hexauronic acid decarboxylating): F384_12075.
5) UDP-L-Ara4FN <=> Undecaprenyl phosphate alpha-L-Ara4FN. UDP-L-Ara4FN + di-trans,poly-cis-Undecaprenyl phosphate <=> Undecaprenyl phosphate alpha-L-Ara4FN + UDP (R07661, EC 2.4.2.53). Catalysed by undecaprenyl-phosphate 4-deoxy-4-formamido-L-arabinose transferase: F384_12070.
6) Undecaprenyl phosphate alpha-L-Ara4FN <=> Undecaprenyl phosphate alpha-L-Ara4N. Undecaprenyl phosphate alpha-L-Ara4FN + H2O <=> Undecaprenyl phosphate alpha-L-Ara4N + Formate (R07662, EC 3.5.1.-). Catalysed by undecaprenyl phosphate-alpha-L-ara4FN deformylase: F384_12080.

## Pyrimidine deoxyribonucleotide biosynthesis, UDP => dTTP (module M00938, complete in this genome)
1) UDP <=> dUDP. Reaction R02018 (F384_11975, F384_14570, F384_11980, F384_14575), as in step 7 of module M00053.
2) dUDP <=> dUTP. Reaction R02331 (F384_13845), as in step 8 of module M00053.
3) dUTP <=> dUMP. dUTP + H2O <=> dUMP + Diphosphate (R02100, EC 3.6.1.23). Catalysed by dUTP diphosphatase: F384_19660.
4) dUMP <=> dTMP. dUMP + 5,10-Methylenetetrahydrofolate <=> Dihydrofolate + dTMP (R02101, EC 2.1.1.45). Catalysed by thymidylate synthase: F384_15320.
5) dTMP <=> dTDP. ATP + dTMP <=> ADP + dTDP (R02094, EC 2.7.4.9). Catalysed by dTMP kinase: F384_05445.
6) dTDP <=> dTTP. ATP + dTDP <=> ADP + dTTP (R02093, EC 2.7.4.6). Catalysed by nucleoside-diphosphate kinase: F384_13845.

## Adenine ribonucleotide degradation, AMP => Urate (module M00958, complete in this genome)
1) AMP <=> IMP. Reaction R00181. No gene is listed for this step.
2) IMP <=> Inosine. IMP + H2O <=> Inosine + Orthophosphate (R01126, EC 3.1.3.5, 3.1.3.-). Catalysed by 5'-nucleotidase: F384_02965; 5'/3'-nucleotidase: surE (F384_14940); 5'-nucleotidase / UDP-sugar diphosphatase: ushA (F384_02160); GMP/IMP 5'-nucleotidase: F384_18460.
3) From the substrate of step 1: AMP <=> Adenosine. AMP + H2O <=> Adenosine + Orthophosphate (R00183, EC 3.1.3.5). Catalysed by 5'-nucleotidase: F384_02965; 5'/3'-nucleotidase: surE; 5'-nucleotidase / UDP-sugar diphosphatase: ushA.
4) Adenosine <=> Inosine. Adenosine + H2O <=> Inosine + Ammonia (R01560, EC 3.5.4.4). Catalysed by adenosine deaminase: F384_01355, F384_06600; purine-nucleoside/S-methyl-5'-thioadenosine phosphorylase / adenosine deaminase: F384_14225.
5) Inosine <=> Hypoxanthine. Inosine + Orthophosphate <=> Hypoxanthine + alpha-D-Ribose 1-phosphate (R01863, EC 2.4.2.1). Catalysed by purine-nucleoside phosphorylase: F384_13370; purine-nucleoside phosphorylase: deoD (F384_16085); purine-nucleoside/S-methyl-5'-thioadenosine phosphorylase / adenosine deaminase: F384_14225; purine/pyrimidine-nucleoside phosphorylase: F384_01630.
6) Hypoxanthine <=> Xanthine. Hypoxanthine + NAD+ + H2O <=> Xanthine + NADH + H+ (R01768, EC 1.17.1.4). Catalysed by xanthine dehydrogenase molybdenum-binding subunit: F384_12785, F384_15820; xanthine dehydrogenase FAD-binding subunit: F384_12790, F384_15825; xanthine dehydrogenase iron-sulfur-binding subunit: F384_12795, F384_15830.
7) Xanthine <=> Urate. Xanthine + NAD+ + H2O <=> Urate + NADH + H+ (R02103, EC 1.17.1.4). Catalysed by xanthine dehydrogenase molybdenum-binding subunit: F384_12785, F384_15820; xanthine dehydrogenase FAD-binding subunit: F384_12790, F384_15825; xanthine dehydrogenase iron-sulfur-binding subunit: F384_12795, F384_15830.

## Ornithine biosynthesis, glutamate => ornithine (module M00028, complete in this genome)
1) L-Glutamate <=> N-Acetyl-L-glutamate. Acetyl-CoA + L-Glutamate <=> CoA + N-Acetyl-L-glutamate (R00259, EC 2.3.1.1). Catalysed by amino-acid N-acetyltransferase: F384_15275.
2) N-Acetyl-L-glutamate <=> N-Acetyl-L-glutamate 5-phosphate. ATP + N-Acetyl-L-glutamate <=> ADP + N-Acetyl-L-glutamate 5-phosphate (R02649, EC 2.7.2.8). Catalysed by acetylglutamate kinase: F384_21755.
3) N-Acetyl-L-glutamate 5-phosphate <=> N-Acetyl-L-glutamate 5-semialdehyde. N-Acetyl-L-glutamate 5-semialdehyde + Orthophosphate + NADP+ <=> N-Acetyl-L-glutamate 5-phosphate + NADPH + H+ (R03443, EC 1.2.1.38). Catalysed by N-acetyl-gamma-glutamyl-phosphate reductase: F384_21750.
4) N-Acetyl-L-glutamate 5-semialdehyde <=> N-Acetylornithine. N-Acetylornithine + 2-Oxoglutarate <=> N-Acetyl-L-glutamate 5-semialdehyde + L-Glutamate (R02283, EC 2.6.1.11). Catalysed by acetylornithine/N-succinyldiaminopimelate aminotransferase: argD.
5) N-Acetylornithine <=> L-Ornithine. N-Acetylornithine + H2O <=> Acetate + L-Ornithine (R00669, EC 3.5.1.16). Catalysed by acetylornithine deacetylase: F384_21745.

## Guanine ribonucleotide biosynthesis, IMP => GDP,GTP (module M00050, complete in this genome)
1) IMP <=> Xanthosine 5'-phosphate. IMP + NAD+ + H2O <=> Xanthosine 5'-phosphate + NADH + H+ (R01130, EC 1.1.1.205). Catalysed by IMP dehydrogenase: F384_13790.
2) Xanthosine 5'-phosphate <=> GMP. ATP + Xanthosine 5'-phosphate + Ammonia <=> AMP + Diphosphate + GMP (R01230, EC 6.3.5.2). Catalysed by GMP synthase (glutamine-hydrolysing): F384_13445, guaA (F384_13785). Alternatively: ATP + Xanthosine 5'-phosphate + L-Glutamine + H2O <=> AMP + Diphosphate + GMP + L-Glutamate (R01231, EC 6.3.5.2). Catalysed by GMP synthase (glutamine-hydrolysing): F384_13445, guaA.
3) GMP <=> GDP. ATP + GMP <=> ADP + GDP (R00332, EC 2.7.4.8). Catalysed by guanylate kinase: gmk (F384_19780).
4) GDP <=> GTP. ATP + GDP <=> ADP + GTP (R00330, EC 2.7.4.6). Catalysed by nucleoside-diphosphate kinase: F384_13845.

## Pyrimidine ribonucleotide biosynthesis, UMP => UDP/UTP,CDP/CTP (module M00052, complete in this genome)
1) UMP <=> UDP. ATP + UMP <=> ADP + UDP (R00158, EC 2.7.4.22). Catalysed by uridylate kinase: F384_00890.
2) UDP <=> UTP. ATP + UDP <=> ADP + UTP (R00156, EC 2.7.4.6). Catalysed by nucleoside-diphosphate kinase: F384_13845.
3) UTP <=> CTP. ATP + UTP + Ammonia <=> ADP + Orthophosphate + CTP (R00571, EC 6.3.4.2). Catalysed by CTP synthase: pyrG (F384_15075). Alternatively: ATP + UTP + L-Glutamine + H2O <=> ADP + Orthophosphate + CTP + L-Glutamate (R00573, EC 6.3.4.2). Catalysed by CTP synthase: pyrG.
4) CTP <=> CDP. ATP + CDP <=> ADP + CTP (R00570, EC 2.7.4.6). Catalysed by nucleoside-diphosphate kinase: F384_13845.

## Glucuronate degradation, glucuronate => pyruvate + glyceraldehyde-3P (module M00061, complete in this genome)
1) D-Glucuronate <=> D-Fructuronate (R01482, EC 5.3.1.12). Catalysed by glucuronate isomerase: F384_17045.
2) D-Fructuronate <=> D-Mannonate. D-Mannonate + NAD+ <=> D-Fructuronate + NADH + H+ (R02454, EC 1.1.1.57). Catalysed by fructuronate reductase: F384_06830.
3) D-Mannonate <=> 2-Dehydro-3-deoxy-D-gluconate. D-Mannonate <=> 2-Dehydro-3-deoxy-D-gluconate + H2O (R05606, EC 4.2.1.8). Catalysed by mannonate dehydratase: F384_11660; mannonate dehydratase: F384_06820, F384_07005.
4) 2-Dehydro-3-deoxy-D-gluconate <=> 2-Dehydro-3-deoxy-6-phospho-D-gluconate. ATP + 2-Dehydro-3-deoxy-D-gluconate <=> ADP + 2-Dehydro-3-deoxy-6-phospho-D-gluconate (R01541, EC 2.7.1.45). Catalysed by 2-dehydro-3-deoxygluconokinase: F384_19110, F384_19270.
5) 2-Dehydro-3-deoxy-6-phospho-D-gluconate <=> Pyruvate + D-Glyceraldehyde 3-phosphate. 2-Dehydro-3-deoxy-6-phospho-D-gluconate <=> D-Glyceraldehyde 3-phosphate + Pyruvate (R05605, EC 4.1.2.14). Catalysed by 2-dehydro-3-deoxyphosphogluconate aldolase / (4S)-4-hydroxy-2-oxoglutarate aldolase: F384_04935, F384_08935; 2-dehydro-3-deoxy-phosphogluconate aldolase: F384_19940.

## ADP-LDmanHep biosynthesis, sedoheptulose-7P => ADP-LDmanHep (module M00064, complete in this genome)
1) Sedoheptulose 7-phosphate <=> D-glycero-beta-D-manno-Heptose 7-phosphate (R05645, EC 5.3.1.28). Catalysed by D-sedoheptulose 7-phosphate isomerase: gmhA (F384_01200).
2) D-glycero-beta-D-manno-Heptose 7-phosphate <=> D-glycero-beta-D-manno-Heptose 1,7-bisphosphate. ATP + D-glycero-beta-D-manno-Heptose 7-phosphate <=> ADP + D-glycero-beta-D-manno-Heptose 1,7-bisphosphate (R05646, EC 2.7.1.167). Catalysed by D-beta-D-heptose 7-phosphate kinase / D-beta-D-heptose 1-phosphate adenosyltransferase: F384_25015.
3) D-glycero-beta-D-manno-Heptose 1,7-bisphosphate <=> D-glycero-beta-D-manno-Heptose 1-phosphate. D-glycero-beta-D-manno-Heptose 1,7-bisphosphate + H2O <=> D-glycero-beta-D-manno-Heptose 1-phosphate + Orthophosphate (R05647, EC 3.1.3.82). Catalysed by D-glycero-D-manno-heptose 1,7-bisphosphate phosphatase: F384_01040.
4) D-glycero-beta-D-manno-Heptose 1-phosphate <=> ADP-D-glycero-beta-D-manno-heptose. ATP + D-glycero-beta-D-manno-Heptose 1-phosphate <=> Diphosphate + ADP-D-glycero-beta-D-manno-heptose (R05644, EC 2.7.7.70). Catalysed by D-beta-D-heptose 7-phosphate kinase / D-beta-D-heptose 1-phosphate adenosyltransferase: F384_25015.
5) ADP-D-glycero-beta-D-manno-heptose <=> ADP-L-glycero-beta-D-manno-heptose (R05176, EC 5.1.3.20). Catalysed by ADP-L-glycero-D-manno-heptose 6-epimerase: rfaD (F384_19555).

## NAD biosynthesis, aspartate => quinolinate => NAD (module M00115, complete in this genome)
1) L-Aspartate <=> Iminoaspartate. L-Aspartate + Oxygen <=> Iminoaspartate + Hydrogen peroxide (R00481, EC 1.4.3.16). Catalysed by L-aspartate oxidase: F384_14140.
2) Iminoaspartate <=> Quinolinate. Quinolinate + 2 H2O + Orthophosphate <=> Iminoaspartate + Glycerone phosphate (R04292, EC 2.5.1.72). Catalysed by quinolinate synthase: F384_03380.
3) Quinolinate <=> Nicotinate D-ribonucleotide. Nicotinate D-ribonucleotide + Diphosphate + CO2 <=> Quinolinate + 5-Phospho-alpha-D-ribose 1-diphosphate (R03348, EC 2.4.2.19). Catalysed by nicotinate-nucleotide pyrophosphorylase (carboxylating): F384_00540.
4) Nicotinate D-ribonucleotide <=> Deamino-NAD+. ATP + Nicotinate D-ribonucleotide <=> Diphosphate + Deamino-NAD+ (R03005, EC 2.7.7.1, 2.7.7.18). Catalysed by nicotinate-nucleotide adenylyltransferase: F384_02845; HTH-type transcriptional regulator, transcriptional repressor of NAD biosynthesis genes: F384_16060.
5) Deamino-NAD+ <=> NAD+. ATP + Deamino-NAD+ + Ammonia <=> AMP + Diphosphate + NAD+ (R00189, EC 6.3.1.5). Catalysed by NAD+ synthase: nadE (F384_05950).

## Pantothenate biosynthesis, valine/L-aspartate => pantothenate (module M00119, complete in this genome)
1) L-Valine <=> 3-Methyl-2-oxobutanoic acid. Reaction R01214 (F384_20490), as in step 5 of module M00019.
2) 3-Methyl-2-oxobutanoic acid <=> 2-Dehydropantoate. 5,10-Methylenetetrahydrofolate + 3-Methyl-2-oxobutanoic acid + H2O <=> Tetrahydrofolate + 2-Dehydropantoate (R01226, EC 2.1.2.11). Catalysed by 3-methyl-2-oxobutanoate hydroxymethyltransferase: panB (F384_00750).
3) 2-Dehydropantoate <=> (R)-Pantoate. (R)-Pantoate + NADP+ <=> 2-Dehydropantoate + NADPH + H+ (R02472, EC 1.1.1.169). Catalysed by 2-dehydropantoate 2-reductase: F384_01870.
4) New starting compound: L-Aspartate <=> beta-Alanine. L-Aspartate <=> beta-Alanine + CO2 (R00489, EC 4.1.1.11). Catalysed by aspartate 1-decarboxylase: F384_00740.
5) (R)-Pantoate + beta-Alanine <=> Pantothenate. ATP + (R)-Pantoate + beta-Alanine <=> AMP + Diphosphate + Pantothenate (R02473, EC 6.3.2.1). Catalysed by pantoate--beta-alanine ligase: panC (F384_00745).

## Coenzyme A biosynthesis, pantothenate => CoA (module M00120, complete in this genome)
1) Pantothenate <=> D-4'-Phosphopantothenate. ATP + Pantothenate <=> ADP + D-4'-Phosphopantothenate (R03018, EC 2.7.1.33). Catalysed by type I pantothenate kinase: F384_21875.
2) D-4'-Phosphopantothenate <=> (R)-4'-Phosphopantothenoyl-L-cysteine. CTP + D-4'-Phosphopantothenate + L-Cysteine <=> CMP + Diphosphate + (R)-4'-Phosphopantothenoyl-L-cysteine (R04231, EC 6.3.2.5). Catalysed by phosphopantothenoylcysteine decarboxylase / phosphopantothenate---cysteine ligase: F384_19655.
3) (R)-4'-Phosphopantothenoyl-L-cysteine <=> Pantetheine 4'-phosphate. (R)-4'-Phosphopantothenoyl-L-cysteine <=> Pantetheine 4'-phosphate + CO2 (R03269, EC 4.1.1.36). Catalysed by phosphopantothenoylcysteine decarboxylase / phosphopantothenate---cysteine ligase: F384_19655.
4) Pantetheine 4'-phosphate <=> Dephospho-CoA. ATP + Pantetheine 4'-phosphate <=> Diphosphate + Dephospho-CoA (R03035, EC 2.7.7.3). Catalysed by pantetheine-phosphate adenylyltransferase: coaD (F384_19630).
5) Dephospho-CoA <=> CoA. ATP + Dephospho-CoA <=> ADP + CoA (R00130, EC 2.7.1.24). Catalysed by dephospho-CoA kinase: coaE (F384_00515).

## Biotin biosynthesis, pimeloyl-ACP/CoA => biotin (module M00123, complete in this genome)
1) Pimeloyl-[acyl-carrier protein] <=> 8-Amino-7-oxononanoate. Pimeloyl-[acyl-carrier protein] + L-Alanine <=> 8-Amino-7-oxononanoate + Acyl-carrier protein + CO2 (R10124, EC 2.3.1.47). Catalysed by 8-amino-7-oxononanoate synthase: F384_03545, F384_04875.
2) New starting compound: Pimeloyl-CoA <=> 8-Amino-7-oxononanoate. Pimeloyl-CoA + L-Alanine <=> 8-Amino-7-oxononanoate + CoA + CO2 (R03210, EC 2.3.1.47). Catalysed by 8-amino-7-oxononanoate synthase: F384_03545, F384_04875.
3) 8-Amino-7-oxononanoate <=> 7,8-Diaminononanoate. S-Adenosyl-L-methionine + 8-Amino-7-oxononanoate <=> S-Adenosyl-4-methylthio-2-oxobutanoate + 7,8-Diaminononanoate (R03231, EC 2.6.1.62). Catalysed by adenosylmethionine---8-amino-7-oxononanoate aminotransferase: F384_03535.
4) 7,8-Diaminononanoate <=> Dethiobiotin. ATP + 7,8-Diaminononanoate + CO2 <=> ADP + Orthophosphate + Dethiobiotin (R03182, EC 6.3.3.3). Catalysed by dethiobiotin synthetase: bioD (F384_03555), F384_06735.
5) Dethiobiotin <=> Biotin. Dethiobiotin + Sulfur donor + 2 S-Adenosyl-L-methionine + 2 e- + 2 H+ <=> Biotin + 2 L-Methionine + 2 5'-Deoxyadenosine (R01078, EC 2.8.1.6). Catalysed by biotin synthase: F384_03540.

## Ascorbate degradation, ascorbate => D-xylulose-5P (module M00550, complete in this genome)
1) Ascorbate <=> L-Ascorbate 6-phosphate. Protein N(pi)-phospho-L-histidine + Ascorbate <=> Protein histidine + L-Ascorbate 6-phosphate (R07671, EC 2.7.1.194). Catalysed by ascorbate PTS system EIIA or EIIAB component: F384_01730, F384_12290, F384_21150, F384_24105; ascorbate PTS system EIIB component: F384_01725, F384_12285, F384_21130, F384_24100; ascorbate PTS system EIIC component: F384_01720, F384_12280, F384_21135, F384_24095.
2) L-Ascorbate 6-phosphate <=> 3-Dehydro-L-gulonate 6-phosphate. L-Ascorbate 6-phosphate + H2O <=> 3-Dehydro-L-gulonate 6-phosphate (R07677, EC 3.1.1.-). Catalysed by L-ascorbate 6-phosphate lactonase: F384_24090.
3) 3-Dehydro-L-gulonate 6-phosphate <=> L-Xylulose 5-phosphate. 3-Dehydro-L-gulonate 6-phosphate + H+ <=> L-Xylulose 5-phosphate + CO2 (R07125, EC 4.1.1.85). Catalysed by 3-dehydro-L-gulonate-6-phosphate decarboxylase: ulaD (F384_24110).
4) L-Xylulose 5-phosphate <=> L-Ribulose 5-phosphate. L-Ribulose 5-phosphate <=> L-Xylulose 5-phosphate (R03244, EC 5.1.3.22). Catalysed by L-ribulose-5-phosphate 3-epimerase: F384_21795.
5) L-Ribulose 5-phosphate <=> D-Xylulose 5-phosphate (R05850, EC 5.1.3.4). Catalysed by L-ribulose-5-phosphate 4-epimerase: araD (F384_00315), araD (F384_21765).

## Galactonate degradation, De Ley-Doudoroff pathway, galactonate => glycerate-3P (module M00552, complete in this genome)
1) D-Galactonate <=> 2-Dehydro-3-deoxy-D-galactonate. D-Galactonate <=> 2-Dehydro-3-deoxy-D-galactonate + H2O (R03033, EC 4.2.1.6). Catalysed by galactonate dehydratase: F384_20180.
2) 2-Dehydro-3-deoxy-D-galactonate <=> 2-Dehydro-3-deoxy-6-phospho-D-galactonate. ATP + 2-Dehydro-3-deoxy-D-galactonate <=> ADP + 2-Dehydro-3-deoxy-6-phospho-D-galactonate (R03387, EC 2.7.1.58). Catalysed by 2-dehydro-3-deoxygalactonokinase: F384_04945, F384_04950, F384_20190.
3) 2-Dehydro-3-deoxy-6-phospho-D-galactonate <=> D-Glyceraldehyde 3-phosphate. 2-Dehydro-3-deoxy-6-phospho-D-galactonate <=> Pyruvate + D-Glyceraldehyde 3-phosphate (R01064, EC 4.1.2.21). Catalysed by 2-dehydro-3-deoxyphosphogalactonate aldolase: F384_20185.
4) D-Glyceraldehyde 3-phosphate <=> 3-Phospho-D-glyceroyl phosphate. Reaction R01061 (F384_05765, F384_07590), as in step 6 of module M00001.
5) 3-Phospho-D-glyceroyl phosphate <=> 3-Phospho-D-glycerate. Reaction R01512 (F384_25975), as in step 7 of module M00001.

## Dissimilatory nitrate reduction, nitrate => ammonia (module M00530, complete in this genome)
1) Nitrate <=> Nitrite. Nitrite + Acceptor + H2O <=> Nitrate + Reduced acceptor (R00798, EC 1.7.99.-). Catalysed by nitrate reductase / nitrite oxidoreductase, alpha subunit: narZ (F384_07235), narZ (F384_08245); nitrate reductase / nitrite oxidoreductase, beta subunit: narH (F384_07240), narH (F384_08240); nitrate reductase gamma subunit: narI (F384_07250), narI (F384_08230); nitrate reductase (cytochrome): F384_11835; nitrate reductase (cytochrome), electron transfer subunit: napB (F384_11820). Alternatively: Nitrate + Hydroquinone <=> Nitrite + Quinone + H2O (R09497, EC 1.7.5.1). Catalysed by nitrate reductase / nitrite oxidoreductase, alpha subunit: narZ; nitrate reductase / nitrite oxidoreductase, beta subunit: narH; nitrate reductase gamma subunit: narI. Alternatively: 2 Ferrocytochrome + Nitrate <=> 2 Ferricytochrome + Nitrite + H2O (R03071, EC 1.9.6.1). Catalysed by nitrate reductase (cytochrome): F384_11835.
2) Nitrite <=> Ammonia. Ammonia + 3 NAD+ + 2 H2O <=> Nitrite + 3 NADH + 3 H+ (R00787, EC 1.7.1.15). Catalysed by nitrite reductase (NADH) large subunit: F384_18370; nitrite reductase (NADH) small subunit: nirD (F384_18375). Alternatively: Ammonia + 2 H2O + 6 Ferricytochrome c <=> Nitrite + 6 Ferrocytochrome c + 6 H+ (R05712, EC 1.7.2.2). Catalysed by nitrite reductase (cytochrome c-552): nrfA (F384_22720).

## Galacturonate degradation, bacteria, galacturonate => pyruvate + glyceraldehyde-3P (module M00631, complete in this genome)
1) D-Galacturonate <=> D-Tagaturonate (R01983, EC 5.3.1.12). Catalysed by glucuronate isomerase: F384_17045.
2) D-Tagaturonate <=> D-Altronate. D-Altronate + NAD+ <=> D-Tagaturonate + NADH + H+ (R02555, EC 1.1.1.58). Catalysed by tagaturonate reductase: F384_06985.
3) D-Altronate <=> 2-Dehydro-3-deoxy-D-gluconate. D-Altronate <=> 2-Dehydro-3-deoxy-D-gluconate + H2O (R01540, EC 4.2.1.7). Catalysed by altronate hydrolase: F384_17040.
4) 2-Dehydro-3-deoxy-D-gluconate <=> 2-Dehydro-3-deoxy-6-phospho-D-gluconate. Reaction R01541 (F384_19110, F384_19270), as in step 4 of module M00061.
5) 2-Dehydro-3-deoxy-6-phospho-D-gluconate <=> Pyruvate + D-Glyceraldehyde 3-phosphate. Reaction R05605 (F384_04935, F384_08935, F384_19940), as in step 5 of module M00061.

## Arginine succinyltransferase pathway, arginine => glutamate (module M00879, complete in this genome)
1) L-Arginine <=> N2-Succinyl-L-arginine. Succinyl-CoA + L-Arginine <=> CoA + N2-Succinyl-L-arginine (R00832, EC 2.3.1.109). Catalysed by arginine N-succinyltransferase: F384_05920.
2) N2-Succinyl-L-arginine <=> N2-Succinyl-L-ornithine. N2-Succinyl-L-arginine + 2 H2O <=> N2-Succinyl-L-ornithine + CO2 + 2 Ammonia (R04189, EC 3.5.3.23). Catalysed by succinylarginine dihydrolase: F384_05930.
3) N2-Succinyl-L-ornithine <=> N-Succinyl-L-glutamate 5-semialdehyde. N2-Succinyl-L-ornithine + 2-Oxoglutarate <=> N-Succinyl-L-glutamate 5-semialdehyde + L-Glutamate (R04217, EC 2.6.1.81). Catalysed by succinylornithine aminotransferase: F384_05915.
4) N-Succinyl-L-glutamate 5-semialdehyde <=> N-Succinyl-L-glutamate. N-Succinyl-L-glutamate 5-semialdehyde + NAD+ + H2O <=> N-Succinyl-L-glutamate + NADH + H+ (R05049, EC 1.2.1.71). Catalysed by succinylglutamic semialdehyde dehydrogenase: astD (F384_05925).
5) N-Succinyl-L-glutamate <=> L-Glutamate. N-Succinyl-L-glutamate + H2O <=> L-Glutamate + Succinate (R00411, EC 3.5.1.96). Catalysed by succinylglutamate desuccinylase: F384_05935.

## Molybdenum cofactor biosynthesis, GTP => molybdenum cofactor (module M00880, complete in this genome)
1) GTP <=> (8S)-3',8-Cyclo-7,8-dihydroguanosine 5'-triphosphate. GTP + S-Adenosyl-L-methionine + Reduced acceptor <=> (8S)-3',8-Cyclo-7,8-dihydroguanosine 5'-triphosphate + 5'-Deoxyadenosine + L-Methionine + Acceptor (R09394, EC 4.1.99.22). Catalysed by GTP 3',8-cyclase: moaA (F384_03575).
2) (8S)-3',8-Cyclo-7,8-dihydroguanosine 5'-triphosphate <=> Precursor Z. (8S)-3',8-Cyclo-7,8-dihydroguanosine 5'-triphosphate + H2O <=> Precursor Z + Diphosphate (R11372, EC 4.6.1.17). Catalysed by cyclic pyranopterin monophosphate synthase: moaC (F384_03585).
3) Precursor Z <=> Molybdopterin. Precursor Z + 2 Thiocarboxy-[sulfur-carrier protein] <=> Molybdopterin + 2 Sulfur-carrier protein (R09395, EC 2.8.1.12). Catalysed by molybdopterin synthase catalytic subunit: moaE (F384_03595).
4) Molybdopterin <=> Adenylated molybdopterin. ATP + Molybdopterin <=> Diphosphate + Adenylated molybdopterin (R09726, EC 2.7.7.75). Catalysed by molybdopterin adenylyltransferase: F384_03580; molybdopterin adenylyltransferase: mogA (F384_00045).
5) Adenylated molybdopterin <=> Molybdoenzyme molybdenum cofactor. Adenylated molybdopterin + Molybdate <=> Molybdoenzyme molybdenum cofactor + AMP + H2O (R09735, EC 2.10.1.1). Catalysed by molybdopterin molybdotransferase: F384_03845.

## Adenine ribonucleotide biosynthesis, IMP => ADP,ATP (module M00049, complete in this genome)
1) IMP <=> N6-(1,2-Dicarboxyethyl)-AMP. GTP + IMP + L-Aspartate <=> GDP + Orthophosphate + N6-(1,2-Dicarboxyethyl)-AMP (R01135, EC 6.3.4.4). Catalysed by adenylosuccinate synthase: F384_24020.
2) N6-(1,2-Dicarboxyethyl)-AMP <=> AMP. N6-(1,2-Dicarboxyethyl)-AMP <=> Fumarate + AMP (R01083, EC 4.3.2.2). Catalysed by adenylosuccinate lyase: F384_05605.
3) AMP <=> ADP. ATP + AMP <=> 2 ADP (R00127, EC 2.7.4.3). Catalysed by adenylate kinase: adk (F384_02130).
4) ADP <=> ATP. ATP + NDP <=> ADP + Nucleoside triphosphate (R00331, EC 2.7.4.6). Catalysed by nucleoside-diphosphate kinase: F384_13845.

## CMP-KDO biosynthesis, ribulose-5P => CMP-KDO (module M00063, complete in this genome)
1) D-Ribulose 5-phosphate <=> D-Arabinose 5-phosphate. D-Arabinose 5-phosphate <=> D-Ribulose 5-phosphate (R01530, EC 5.3.1.13). Catalysed by arabinose-5-phosphate isomerase: F384_17610.
2) D-Arabinose 5-phosphate <=> 3-Deoxy-D-manno-octulosonate 8-phosphate. 3-Deoxy-D-manno-octulosonate 8-phosphate + Orthophosphate <=> Phosphoenolpyruvate + D-Arabinose 5-phosphate + H2O (R03254, EC 2.5.1.55). Catalysed by 2-dehydro-3-deoxyphosphooctonate aldolase (KDO 8-P synthase): F384_08300.
3) 3-Deoxy-D-manno-octulosonate 8-phosphate <=> 3-Deoxy-D-manno-octulosonate. 3-Deoxy-D-manno-octulosonate 8-phosphate + H2O <=> 3-Deoxy-D-manno-octulosonate + Orthophosphate (R03350, EC 3.1.3.45). Catalysed by 3-deoxy-D-manno-octulosonate 8-phosphate phosphatase (KDO 8-P phosphatase): F384_17615.
4) 3-Deoxy-D-manno-octulosonate <=> CMP-3-deoxy-D-manno-octulosonate. CTP + 3-Deoxy-D-manno-octulosonate <=> Diphosphate + CMP-3-deoxy-D-manno-octulosonate (R03351, EC 2.7.7.38). Catalysed by 3-deoxy-manno-octulosonate cytidylyltransferase (CMP-KDO synthetase): F384_04410.

## Histidine degradation, histidine => N-formiminoglutamate => glutamate (module M00045, complete in this genome)
1) L-Histidine <=> Urocanate. L-Histidine <=> Urocanate + Ammonia (R01168, EC 4.3.1.3). Catalysed by histidine ammonia-lyase: F384_03525.
2) Urocanate <=> 4-Imidazolone-5-propanoate. 4-Imidazolone-5-propanoate <=> Urocanate + H2O (R02914, EC 4.2.1.49). Catalysed by urocanate hydratase: F384_03520.
3) 4-Imidazolone-5-propanoate <=> N-Formimino-L-glutamate. 4-Imidazolone-5-propanoate + H2O <=> N-Formimino-L-glutamate (R02288, EC 3.5.2.7). Catalysed by imidazolonepropionase: F384_03505.
4) N-Formimino-L-glutamate <=> N-Formyl-L-glutamate. Reaction R02286. No gene is listed for this step.
5) N-Formyl-L-glutamate <=> L-Glutamate. Reaction R00525. No gene is listed for this step.
* Alternative to steps 4-5: N-Formimino-L-glutamate <=> L-Glutamate. N-Formimino-L-glutamate + H2O <=> L-Glutamate + Formamide (R02285, EC 3.5.3.8). Catalysed by formiminoglutamase: F384_03510.

## Assimilatory sulfate reduction, sulfate => H2S (module M00176, complete in this genome)
1) Sulfate <=> Adenylyl sulfate. ATP + Sulfate <=> Diphosphate + Adenylyl sulfate (R00529, EC 2.7.7.4). Catalysed by sulfate adenylyltransferase subunit 1: cysN (F384_14975); sulfate adenylyltransferase subunit 2: F384_14980.
2) Adenylyl sulfate <=> 3'-Phosphoadenylyl sulfate. ATP + Adenylyl sulfate <=> ADP + 3'-Phosphoadenylyl sulfate (R00509, EC 2.7.1.25). Catalysed by adenylylsulfate kinase: F384_14970.
3) 3'-Phosphoadenylyl sulfate <=> Sulfite. Thioredoxin + 3'-Phosphoadenylyl sulfate <=> Thioredoxin disulfide + Sulfite + Adenosine 3',5'-bisphosphate (R02021, EC 1.8.4.8). Catalysed by phosphoadenosine phosphosulfate reductase: F384_14995.
4) Sulfite <=> Hydrogen sulfide. Hydrogen sulfide + 3 NADP+ + 3 H2O <=> Sulfite + 3 NADPH + 3 H+ (R00858, EC 1.8.1.2). Catalysed by sulfite reductase (NADPH) flavoprotein alpha-component: cysJ (F384_15005); sulfite reductase (NADPH) hemoprotein beta-component: F384_15000.

## Glycine cleavage system (module M00621, complete in this genome)
1) Glycine + Lipoylprotein <=> [Protein]-S8-aminomethyldihydrolipoyllysine + CO2 (R03425, EC 1.4.4.2). Catalysed by glycine cleavage system P protein (glycine dehydrogenase): F384_15995.
2) [Protein]-S8-aminomethyldihydrolipoyllysine + Tetrahydrofolate <=> Dihydrolipoylprotein + 5,10-Methylenetetrahydrofolate + Ammonia (R04125, EC 2.1.2.10). Catalysed by glycine cleavage system T protein (aminomethyltransferase): gcvT (F384_16005).
3) Dihydrolipoylprotein <=> Lipoylprotein. Dihydrolipoylprotein + NAD+ <=> Lipoylprotein + NADH + H+ (R03815, EC 1.8.1.4). Catalysed by dihydrolipoyl dehydrogenase: F384_00585.
